Fatty acid elongation in Lacticaseibacillus rhamnosus
Subsystem of Lactobacillus rhamnosus strain Lrh3 (Tjmoutinho/Lactobacillus), a genome-scale metabolic model of Lacticaseibacillus rhamnosus. It holds 6 reactions and 1 gene.
The model file names no subsystems; reactions are grouped by the subsystem or pathway that their identifiers have in BiGG, VMH, KEGG or MetaCyc, so a group may be only a fragment of its pathway.

1. Hexanoyl-CoA:acetyl-CoA C-acyltransferase, EC 2.3.1.16
   Acetyl-CoA + Hexanoyl-CoA <-> CoA + 3-Oxooctanoyl-CoA  (cytosol)
   Genes: 47715_._157_._peg_._1455

2. Octanoyl-CoA:acetyl-CoA C-acyltransferase, EC 2.3.1.16
   Acetyl-CoA + Octanoyl-CoA <-> CoA + 3-Oxodecanoyl-CoA  (cytosol)
   Genes: 47715_._157_._peg_._1455

3. myristoyl-CoA:acetylCoA C-myristoyltransferase, EC 2.3.1.155, 2.3.1.16
   Acetyl-CoA + Myristoyl-CoA <-> CoA + 3-Oxopalmitoyl-CoA  (cytosol)
   Genes: 47715_._157_._peg_._1455

4. Decanoyl-CoA:acetyl-CoA C-acyltransferase, EC 2.3.1.16
   Acetyl-CoA + Decanoyl-CoA <-> CoA + 3-Oxododecanoyl-CoA  (cytosol)
   Genes: 47715_._157_._peg_._1455

5. butanoyl-CoA:acetyl-CoA C-butanoyltransferase, EC 2.3.1.16, 2.3.1.9
   Acetyl-CoA + Butyryl-CoA <-> CoA + 3-Oxohexanoyl-CoA  (cytosol)
   Genes: 47715_._157_._peg_._1455 or 47715_._157_._peg_._1455

6. Lauroyl-CoA:acetyl-CoA C-acyltransferase, EC 2.3.1.16
   Acetyl-CoA + Lauroyl-CoA <-> CoA + 3-Oxotetradecanoyl-CoA  (cytosol)
   Genes: 47715_._157_._peg_._1455